ViNE_precursor (diCenzo-GC/ViNE_Reconstruction): choline biosynthesis I
Organism: an organism or community that the file does not name
31 reactions and 56 genes.

- Leave_S-ADENOSYLMETHIONINE + Leave_PHOSPHORYL-ETHANOLAMINE -> Leave_PROTON + Leave_ADENOSYL-HOMO-CYS + Leave_CPD-406 in the C. phosphoethanolamine N-methyltransferase, encoded by Leave_MtrunA17Chr8g0393121.
- Leave_PROTON + Leave_SER -> Leave_CARBON-DIOXIDE + Leave_ETHANOL-AMINE in the C. RXN-5641, encoded by Leave_MtrunA17Chr4g0039171 or Leave_MtrunA17Chr1g0202071.
- Leave_ATP + Leave_ETHANOL-AMINE -> Leave_PROTON + Leave_ADP + Leave_PHOSPHORYL-ETHANOLAMINE in the C. ethanolamine kinase, encoded by Leave_MtrunA17Chr1g0201341 or Leave_MtrunA17Chr8R0082170 or Leave_MtrunA17Chr8R0082390 or Leave_MtrunA17Chr8g0354081 or Leave_MtrunA17Chr8g0354091.
- Root_S-ADENOSYLMETHIONINE + Root_PHOSPHORYL-ETHANOLAMINE -> Root_PROTON + Root_ADENOSYL-HOMO-CYS + Root_CPD-406 in the C. phosphoethanolamine N-methyltransferase, encoded by Root_MtrunA17Chr8g0393121.
- Root_PROTON + Root_SER -> Root_CARBON-DIOXIDE + Root_ETHANOL-AMINE in the C. RXN-5641, encoded by Root_MtrunA17Chr4g0039171 or Root_MtrunA17Chr1g0202071.
- Root_ATP + Root_ETHANOL-AMINE -> Root_PROTON + Root_ADP + Root_PHOSPHORYL-ETHANOLAMINE in the C. ethanolamine kinase, encoded by Root_MtrunA17Chr1g0201341 or Root_MtrunA17Chr8R0082170 or Root_MtrunA17Chr8R0082390 or Root_MtrunA17Chr8g0354081 or Root_MtrunA17Chr8g0354091.
- NoduleI_S-ADENOSYLMETHIONINE + NoduleI_PHOSPHORYL-ETHANOLAMINE -> NoduleI_PROTON + NoduleI_ADENOSYL-HOMO-CYS + NoduleI_CPD-406 in the C. phosphoethanolamine N-methyltransferase, encoded by NoduleI_MtrunA17Chr8g0393121.
- NoduleI_S-ADENOSYLMETHIONINE + NoduleI_CPD-406 -> NoduleI_PROTON + NoduleI_ADENOSYL-HOMO-CYS + NoduleI_CPD-5441 in the C. RXN-5642, no gene assigned.
- NoduleI_S-ADENOSYLMETHIONINE + NoduleI_CPD-5441 -> NoduleI_PROTON + NoduleI_ADENOSYL-HOMO-CYS + NoduleI_PHOSPHORYL-CHOLINE in the C. RXN-5643, no gene assigned.
- NoduleI_PROTON + NoduleI_SER -> NoduleI_CARBON-DIOXIDE + NoduleI_ETHANOL-AMINE in the C. RXN-5641, encoded by NoduleI_MtrunA17Chr4g0039171 or NoduleI_MtrunA17Chr1g0202071.
- NoduleI_ATP + NoduleI_ETHANOL-AMINE -> NoduleI_PROTON + NoduleI_ADP + NoduleI_PHOSPHORYL-ETHANOLAMINE in the C. ethanolamine kinase, encoded by NoduleI_MtrunA17Chr1g0201341 or NoduleI_MtrunA17Chr8R0082170 or NoduleI_MtrunA17Chr8R0082390 or NoduleI_MtrunA17Chr8g0354081 or NoduleI_MtrunA17Chr8g0354091.
- NoduleIId_S-ADENOSYLMETHIONINE + NoduleIId_PHOSPHORYL-ETHANOLAMINE -> NoduleIId_PROTON + NoduleIId_ADENOSYL-HOMO-CYS + NoduleIId_CPD-406 in the C. phosphoethanolamine N-methyltransferase, encoded by NoduleIId_MtrunA17Chr8g0393121.
- NoduleIId_S-ADENOSYLMETHIONINE + NoduleIId_CPD-406 -> NoduleIId_PROTON + NoduleIId_ADENOSYL-HOMO-CYS + NoduleIId_CPD-5441 in the C. RXN-5642, no gene assigned.
- NoduleIId_S-ADENOSYLMETHIONINE + NoduleIId_CPD-5441 -> NoduleIId_PROTON + NoduleIId_ADENOSYL-HOMO-CYS + NoduleIId_PHOSPHORYL-CHOLINE in the C. RXN-5643, no gene assigned.
- NoduleIId_PROTON + NoduleIId_SER -> NoduleIId_CARBON-DIOXIDE + NoduleIId_ETHANOL-AMINE in the C. RXN-5641, encoded by NoduleIId_MtrunA17Chr4g0039171 or NoduleIId_MtrunA17Chr1g0202071.
- NoduleIId_ATP + NoduleIId_ETHANOL-AMINE -> NoduleIId_PROTON + NoduleIId_ADP + NoduleIId_PHOSPHORYL-ETHANOLAMINE in the C. ethanolamine kinase, encoded by NoduleIId_MtrunA17Chr1g0201341 or NoduleIId_MtrunA17Chr8R0082170 or NoduleIId_MtrunA17Chr8R0082390 or NoduleIId_MtrunA17Chr8g0354081 or NoduleIId_MtrunA17Chr8g0354091.
- NoduleIIp_S-ADENOSYLMETHIONINE + NoduleIIp_PHOSPHORYL-ETHANOLAMINE -> NoduleIIp_PROTON + NoduleIIp_ADENOSYL-HOMO-CYS + NoduleIIp_CPD-406 in the C. phosphoethanolamine N-methyltransferase, encoded by NoduleIIp_MtrunA17Chr8g0393121.
- NoduleIIp_S-ADENOSYLMETHIONINE + NoduleIIp_CPD-406 -> NoduleIIp_PROTON + NoduleIIp_ADENOSYL-HOMO-CYS + NoduleIIp_CPD-5441 in the C. RXN-5642, no gene assigned.
- NoduleIIp_S-ADENOSYLMETHIONINE + NoduleIIp_CPD-5441 -> NoduleIIp_PROTON + NoduleIIp_ADENOSYL-HOMO-CYS + NoduleIIp_PHOSPHORYL-CHOLINE in the C. RXN-5643, no gene assigned.
- NoduleIIp_PROTON + NoduleIIp_SER -> NoduleIIp_CARBON-DIOXIDE + NoduleIIp_ETHANOL-AMINE in the C. RXN-5641, encoded by NoduleIIp_MtrunA17Chr4g0039171 or NoduleIIp_MtrunA17Chr1g0202071.
- NoduleIIp_ATP + NoduleIIp_ETHANOL-AMINE -> NoduleIIp_PROTON + NoduleIIp_ADP + NoduleIIp_PHOSPHORYL-ETHANOLAMINE in the C. ethanolamine kinase, encoded by NoduleIIp_MtrunA17Chr1g0201341 or NoduleIIp_MtrunA17Chr8R0082170 or NoduleIIp_MtrunA17Chr8R0082390 or NoduleIIp_MtrunA17Chr8g0354081 or NoduleIIp_MtrunA17Chr8g0354091.
- NoduleIZ_S-ADENOSYLMETHIONINE + NoduleIZ_PHOSPHORYL-ETHANOLAMINE -> NoduleIZ_PROTON + NoduleIZ_ADENOSYL-HOMO-CYS + NoduleIZ_CPD-406 in the C. phosphoethanolamine N-methyltransferase, encoded by NoduleIZ_MtrunA17Chr8g0393121.
- NoduleIZ_S-ADENOSYLMETHIONINE + NoduleIZ_CPD-406 -> NoduleIZ_PROTON + NoduleIZ_ADENOSYL-HOMO-CYS + NoduleIZ_CPD-5441 in the C. RXN-5642, no gene assigned.
- NoduleIZ_S-ADENOSYLMETHIONINE + NoduleIZ_CPD-5441 -> NoduleIZ_PROTON + NoduleIZ_ADENOSYL-HOMO-CYS + NoduleIZ_PHOSPHORYL-CHOLINE in the C. RXN-5643, no gene assigned.
- NoduleIZ_PROTON + NoduleIZ_SER -> NoduleIZ_CARBON-DIOXIDE + NoduleIZ_ETHANOL-AMINE in the C. RXN-5641, encoded by NoduleIZ_MtrunA17Chr4g0039171 or NoduleIZ_MtrunA17Chr1g0202071.
- NoduleIZ_ATP + NoduleIZ_ETHANOL-AMINE -> NoduleIZ_PROTON + NoduleIZ_ADP + NoduleIZ_PHOSPHORYL-ETHANOLAMINE in the C. ethanolamine kinase, encoded by NoduleIZ_MtrunA17Chr1g0201341 or NoduleIZ_MtrunA17Chr8R0082170 or NoduleIZ_MtrunA17Chr8R0082390 or NoduleIZ_MtrunA17Chr8g0354081 or NoduleIZ_MtrunA17Chr8g0354091.
- NoduleIII_S-ADENOSYLMETHIONINE + NoduleIII_PHOSPHORYL-ETHANOLAMINE -> NoduleIII_PROTON + NoduleIII_ADENOSYL-HOMO-CYS + NoduleIII_CPD-406 in the C. phosphoethanolamine N-methyltransferase, encoded by NoduleIII_MtrunA17Chr8g0393121.
- NoduleIII_S-ADENOSYLMETHIONINE + NoduleIII_CPD-406 -> NoduleIII_PROTON + NoduleIII_ADENOSYL-HOMO-CYS + NoduleIII_CPD-5441 in the C. RXN-5642, no gene assigned.
- NoduleIII_S-ADENOSYLMETHIONINE + NoduleIII_CPD-5441 -> NoduleIII_PROTON + NoduleIII_ADENOSYL-HOMO-CYS + NoduleIII_PHOSPHORYL-CHOLINE in the C. RXN-5643, no gene assigned.
- NoduleIII_PROTON + NoduleIII_SER -> NoduleIII_CARBON-DIOXIDE + NoduleIII_ETHANOL-AMINE in the C. RXN-5641, encoded by NoduleIII_MtrunA17Chr4g0039171 or NoduleIII_MtrunA17Chr1g0202071.
- NoduleIII_ATP + NoduleIII_ETHANOL-AMINE -> NoduleIII_PROTON + NoduleIII_ADP + NoduleIII_PHOSPHORYL-ETHANOLAMINE in the C. ethanolamine kinase, encoded by NoduleIII_MtrunA17Chr1g0201341 or NoduleIII_MtrunA17Chr8R0082170 or NoduleIII_MtrunA17Chr8R0082390 or NoduleIII_MtrunA17Chr8g0354081 or NoduleIII_MtrunA17Chr8g0354091.